galactitol degradation in Streptomyces coelicolor A3(2)
Subsystem of scoGEM, a genome-scale metabolic model of Streptomyces coelicolor A3(2). It holds 1 reaction.
The model file names no subsystems; reactions are grouped by the subsystem or pathway that their identifiers have in BiGG, VMH, KEGG or MetaCyc, so a group may be only a fragment of its pathway.

1. Tagatose-6-phosphate isomerase (spontaneous)
   D-Tagatose 6-phosphate <=> keto-D-tagatose6-phosphate  (cytoplasm)